Cardiolipin Biosynthesis CL(18:3(9Z,12Z,15Z)/20:3(5Z,8Z,11Z)/20:4(5Z,8Z,11Z,14Z)/20:4(5Z,8Z,11Z,14Z)) (SMP0086570, PW087589)

Organism: Caenorhabditis elegans
Category: Metabolite Pathway / Metabolic

Reactions
1. NADH + Dihydroxyacetone phosphate + Hydrogen Ion => NAD + Glycerol 3-phosphate; catalyst: Glycerol-3-phosphate dehydrogenase [NAD(+)], cytoplasmic (gpdh-2)
2. alpha-Linolenoyl-CoA + Glycerol 3-phosphate => Coenzyme A + LPA(18:3(9Z,12Z,15Z)/0:0); catalyst: Probable glycerol-3-phosphate acyltransferase, mitochondrial (acl-6)
3. Meadoyl-CoA + LPA(18:3(9Z,12Z,15Z)/0:0) => Coenzyme A + PA(18:3(9Z,12Z,15Z)/20:3(5Z,8Z,11Z)); catalyst: Putative 1-acyl-sn-glycerol-3-phosphate acyltransferase acl-1 (acl-1)
4. Transport: PA(18:3(9Z,12Z,15Z)/20:3(5Z,8Z,11Z)) [Mitochondrial Outer Membrane] => PA(18:3(9Z,12Z,15Z)/20:3(5Z,8Z,11Z)) [Mitochondrial Inner Membrane]
5. Cytidine triphosphate + PA(18:3(9Z,12Z,15Z)/20:3(5Z,8Z,11Z)) => CDP-DG(18:3(9Z,12Z,15Z)/20:3(5Z,8Z,11Z)) + Pyrophosphate; catalyst: Phosphatidate cytidylyltransferase (cdgs-1); EC 2.7.7.41
6. CDP-DG(18:3(9Z,12Z,15Z)/20:3(5Z,8Z,11Z)) + Glycerol 3-phosphate => Cytidine monophosphate + PGP(18:3(9Z,12Z,15Z)/20:3(5Z,8Z,11Z)); catalyst: CDP-diacylglycerol--glycerol-3-phosphate 3-phosphatidyltransferase (pgs-1); EC 2.7.8.5
7. Water + PGP(18:3(9Z,12Z,15Z)/20:3(5Z,8Z,11Z)) => PG(18:3(9Z,12Z,15Z)/20:3(5Z,8Z,11Z)) + Phosphate; catalyst: Uncharacterized protein (F13D11.3)
8. PG(18:3(9Z,12Z,15Z)/20:3(5Z,8Z,11Z)) + CDP-DG(20:4(5Z,8Z,11Z,14Z)/20:4(5Z,8Z,11Z,14Z)) => Cytidine monophosphate + CL(18:3(9Z,12Z,15Z)/20:3(5Z,8Z,11Z)/20:4(5Z,8Z,11Z,14Z)/20:4(5Z,8Z,11Z,14Z)); catalyst: Probable cardiolipin synthase (CMP-forming) (crls-1)

Linked pathways
Glycolysis via Dihydroxyacetone phosphate

Proteins
Probable glycerol-3-phosphate dehydrogenase 2 (gpdh-2, P34517); Probable cardiolipin synthase (CMP-forming) (crls-1, O01916); Uncharacterized protein (F13D11.3, Q19388); CDP-diacylglycerol--glycerol-3-phosphate 3-phosphatidyltransferase (pgs-1, Q9BL79); Phosphatidate cytidylyltransferase (cdgs-1, P53439); Putative 1-acyl-sn-glycerol-3-phosphate acyltransferase acl-1 (acl-1, Q93841); Probable glycerol-3-phosphate acyltransferase, mitochondrial (acl-6, Q22949)

Metabolites
CDP-DG(18:3(9Z,12Z,15Z)/20:3(5Z,8Z,11Z)); CDP-DG(20:4(5Z,8Z,11Z,14Z)/20:4(5Z,8Z,11Z,14Z)); CL(18:3(9Z,12Z,15Z)/20:3(5Z,8Z,11Z)/20:4(5Z,8Z,11Z,14Z)/20:4(5Z,8Z,11Z,14Z)); Coenzyme A; Cytidine monophosphate; Cytidine triphosphate; Dihydroxyacetone phosphate; Glycerol 3-phosphate; Hydrogen Ion; LPA(18:3(9Z,12Z,15Z)/0:0); Meadoyl-CoA; NAD; NADH; PA(18:3(9Z,12Z,15Z)/20:3(5Z,8Z,11Z)); PG(18:3(9Z,12Z,15Z)/20:3(5Z,8Z,11Z)); PGP(18:3(9Z,12Z,15Z)/20:3(5Z,8Z,11Z)); Phosphate; Pyrophosphate; Water; alpha-Linolenoyl-CoA

Summary
Cardiolipin (CL) is an important component of the inner mitochondrial membrane where it constitutes about 20% of the total lipid composition. It is essential for the optimal function of numerous enzymes that are involved in mitochondrial energy metabolism (Wikipedia). Cardiolipin biosynthesis occurs mainly in the mitochondria, but there also exists an alternative synthesis route for CDP-diacylglycerol that takes place in the endoplasmic reticulum. This second route may supplement this pathway. All membrane-localized enzymes are coloured dark green in the image. First, dihydroxyacetone phosphate (or glycerone phosphate) from glycolysis is used by the cytosolic enzyme glycerol-3-phosphate dehydrogenase [NAD(+)] to synthesize sn-glycerol 3-phosphate. Second, the mitochondrial outer membrane enzyme glycerol-3-phosphate acyltransferase esterifies an acyl-group to the sn-1 position of sn-glycerol 3-phosphate to form 1-acyl-sn-glycerol 3-phosphate (lysophosphatidic acid or LPA). Third, the enzyme 1-acyl-sn-glycerol-3-phosphate acyltransferase converts LPA into phosphatidic acid (PA or 1,2-diacyl-sn-glycerol 3-phosphate) by esterifying an acyl-group to the sn-2 position of the glycerol backbone. PA is then transferred to the inner mitochondrial membrane to continue cardiolipin synthesis. Fourth, magnesium-dependent phosphatidate cytidylyltransferase catalyzes the conversion of PA into CDP-diacylglycerol. Fifth, CDP-diacylglycerol--glycerol-3-phosphate 3-phosphatidyltransferase synthesizes phosphatidylglycerophosphate (PGP). Sixth, phosphatidylglycerophosphatase and protein-tyrosine phosphatase dephosphorylates PGP to form phosphatidylglycerol (PG). Last, cardiolipin synthase catalyzes the synthesis of cardiolipin by transferring a phosphatidyl group from a second CDP-diacylglycerol to PG.

References
PMID 22409430, PMID 28978773, PMID 26121959, PMID 7906398, PMID 9851916, PMID 24449268